AGORA2 Acinetobacter radioresistens SK82: Transport, periplasmatic
Organism: Acinetobacter radioresistens SK82
248 reactions.

1. 2-Hydroxyphenylacetate diffusion extracellular to periplasm
   2-Hydroxyphenylacetate [extracellular space] <-> 2-Hydroxyphenylacetate [periplasm]

2. 2-Hydroxyphenylacetate transport in via proton symport reversible, periplasmatic
   2-Hydroxyphenylacetate [periplasm] + H+ [periplasm] <-> 2-Hydroxyphenylacetate [cytosol] + H+ [cytosol]

3. 4-Aminobutanoate diffusion extracellular to periplasm
   4-Aminobutanoate [extracellular space] <-> 4-Aminobutanoate [periplasm]

4. Transport of 4-Aminobutyrate  via Proton Symport, Reversible, periplasmatic
   4-Aminobutanoate [periplasm] + H+ [periplasm] <-> 4-Aminobutanoate [cytosol] + H+ [cytosol]

5. 7-Aminoclonazepam diffusion extracellular to periplasm
   7-Aminoclonazepam [extracellular space] <-> 7-Aminoclonazepam [periplasm]

6. 7-Aminoclonazepam transport, reversible, hypothetical reaction, periplasmatic
   7-Aminoclonazepam [periplasm] <-> 7-Aminoclonazepam [cytosol]

7. acetoacetate diffusion extracellular to periplasm
   Acetoacetate [extracellular space] <-> Acetoacetate [periplasm]

8. Acetoacetate Transport via Proton Symport, periplasmatic
   Acetoacetate [periplasm] + H+ [periplasm] <-> Acetoacetate [cytosol] + H+ [cytosol]

9. acetaldehyde diffusion extracellular to periplasm
   Acetaldehyde [extracellular space] <-> Acetaldehyde [periplasm]

10. Acetaldehyde Reversible Transport, periplasmatic
   Acetaldehyde [periplasm] <-> Acetaldehyde [cytosol]

11. acetate diffusion extracellular to periplasm
   Acetate [extracellular space] <-> Acetate [periplasm]

12. acetate transporter, periplasmatic
   Acetate [periplasm] <-> Acetate [cytosol]

13. L-alanyl-L-aspartate diffusion extracellular to periplasm
   L-alanyl-L-aspartate [extracellular space] <-> L-alanyl-L-aspartate [periplasm]

14. L-alanyl-L-aspartate transport via ABC system, periplasmatic
   L-alanyl-L-aspartate [periplasm] + ATP [cytosol] + H2O [cytosol] -> ADP [cytosol] + L-alanyl-L-aspartate [cytosol] + H+ [cytosol] + phosphate [cytosol]

15. L-alanyl-L-glutamine diffusion extracellular to periplasm
   L-alanyl-L-glutamine [extracellular space] <-> L-alanyl-L-glutamine [periplasm]

16. L-alanyl-L-glutamine transport via ABC system, periplasmatic
   L-alanyl-L-glutamine [periplasm] + ATP [cytosol] + H2O [cytosol] -> ADP [cytosol] + L-alanyl-L-glutamine [cytosol] + H+ [cytosol] + phosphate [cytosol]

17. L-alanyl-L-glutamate diffusion extracellular to periplasm
   L-alanyl-L-glutamate [extracellular space] <-> L-alanyl-L-glutamate [periplasm]

18. L-alanyl-L-glutamate transport via ABC system, periplasmatic
   L-alanyl-L-glutamate [periplasm] + ATP [cytosol] + H2O [cytosol] -> ADP [cytosol] + L-alanyl-L-glutamate [cytosol] + H+ [cytosol] + phosphate [cytosol]

19. L-alanylglycine diffusion extracellular to periplasm
   L-alanylglycine [extracellular space] <-> L-alanylglycine [periplasm]

20. L-alanylglycine transport via ABC system, periplasmatic
   L-alanylglycine [periplasm] + ATP [cytosol] + H2O [cytosol] -> ADP [cytosol] + L-alanylglycine [cytosol] + H+ [cytosol] + phosphate [cytosol]

21. L-alanyl-L-histidine diffusion extracellular to periplasm
   L-alanyl-L-histidine [extracellular space] <-> L-alanyl-L-histidine [periplasm]

22. L-alanyl-L-histidine transport via ABC system, periplasmatic
   L-alanyl-L-histidine [periplasm] + ATP [cytosol] + H2O [cytosol] -> ADP [cytosol] + L-alanyl-L-histidine [cytosol] + H+ [cytosol] + phosphate [cytosol]

23. L-alanyl-L-leucine diffusion extracellular to periplasm
   L-alanyl-L-leucine [extracellular space] <-> L-alanyl-L-leucine [periplasm]

24. L-alanyl-L-leucine transport via ABC system, periplasmatic
   L-alanyl-L-leucine [periplasm] + ATP [cytosol] + H2O [cytosol] -> ADP [cytosol] + L-alanyl-L-leucine [cytosol] + H+ [cytosol] + phosphate [cytosol]

25. L-alanyl-L-threonine diffusion extracellular to periplasm
   L-alanyl-L-threonine [extracellular space] <-> L-alanyl-L-threonine [periplasm]

26. L-alanyl-L-threonine transport via ABC system, periplasmatic
   L-alanyl-L-threonine [periplasm] + ATP [cytosol] + H2O [cytosol] -> ADP [cytosol] + L-alanyl-L-threonine [cytosol] + H+ [cytosol] + phosphate [cytosol]

27. D-alanine diffusion extracellular to periplasm
   D-alanine [extracellular space] <-> D-alanine [periplasm]

28. D-Alanine Transport via Proton Symport, periplasmatic
   D-alanine [periplasm] + H+ [periplasm] <-> D-alanine [cytosol] + H+ [cytosol]

29. L-alanine diffusion extracellular to periplasm
   L-alanine [extracellular space] <-> L-alanine [periplasm]

30. Transport of Alanine via Pat4, periplasmatic
   L-alanine [periplasm] <-> L-alanine [cytosol]

31. Alanine-Sodium Symporter, periplasmatic
   L-alanine [periplasm] + Sodium [periplasm] -> L-alanine [cytosol] + Sodium [cytosol]

32. Allantoin diffusion extracellular to periplasm
   Allantoin [extracellular space] <-> Allantoin [periplasm]

33. Allatoin transport in via proton symport, periplasmatic
   Allantoin [periplasm] + H+ [periplasm] <-> Allantoin [cytosol] + H+ [cytosol]

34. 7-Amino Nitrozepam diffusion extracellular to periplasm
   7-Amino Nitrozepam [extracellular space] <-> 7-Amino Nitrozepam [periplasm]

35. 7-Amino Nitrozepam transport, reversible, hypothetical reaction, periplasmatic
   7-Amino Nitrozepam [periplasm] <-> 7-Amino Nitrozepam [cytosol]

36. L-asparagine diffusion extracellular to periplasm
   L-asparagine [extracellular space] <-> L-asparagine [periplasm]

37. L-asparagine reversible transport via proton symport, periplasmatic
   L-asparagine [periplasm] + H+ [periplasm] <-> L-asparagine [cytosol] + H+ [cytosol]

38. L-aspartate diffusion extracellular to periplasm
   L-aspartate [extracellular space] <-> L-aspartate [periplasm]

39. L-aspartate transport via ABC system, periplasmatic, EC 3.6.3.21
   L-aspartate [periplasm] + ATP [cytosol] + H2O [cytosol] -> ADP [cytosol] + L-aspartate [cytosol] + H+ [cytosol] + phosphate [cytosol]

40. butanesulfonate diffusion extracellular to periplasm
   butanesulfonate [extracellular space] <-> butanesulfonate [periplasm]

41. butanesulfonate transport via ABC system, periplasmatic
   ATP [cytosol] + butanesulfonate [periplasm] + H2O [cytosol] -> ADP [cytosol] + butanesulfonate [cytosol] + H+ [cytosol] + phosphate [cytosol]

42. butyrate diffusion extracellular to periplasm
   Butyrate [extracellular space] <-> Butyrate [periplasm]

43. Butyrate Transport via Proton Symport, Reversible, periplasmatic
   Butyrate [periplasm] + H+ [periplasm] <-> Butyrate [cytosol] + H+ [cytosol]

44. chenodeoxycholate diffusion extracellular to periplasm
   chenodeoxycholate [extracellular space] <-> chenodeoxycholate [periplasm]

45. calcium(2+) diffusion extracellular to periplasm, EC 3.6.3.8
   calcium(2+) [extracellular space] <-> calcium(2+) [periplasm]

46. Calcium transport via proton antiport, irreversible, periplasmatic
   calcium(2+) [periplasm] + H+ [cytosol] -> calcium(2+) [cytosol] + H+ [periplasm]

47. cadmium transport out via ABC system, periplasmatic
   ATP [cytosol] + Cadmium [cytosol] + H2O [cytosol] -> ADP [cytosol] + Cadmium [periplasm] + H+ [cytosol] + phosphate [cytosol]

48. cadmium transport out via antiport, reversible, periplasmatic
   Cadmium [cytosol] + H+ [periplasm] + potassium [periplasm] <-> Cadmium [periplasm] + H+ [cytosol] + potassium [cytosol]

49. Cadmium diffusion extracellular to periplasm
   Cadmium [extracellular space] <-> Cadmium [periplasm]

50. potassium transport via uniport reversible (facilitated diffusion), periplasmatic
   potassium [periplasm] <-> potassium [cytosol]

51. potassium proton antiporter irreversible, periplasmatic
   H+ [periplasm] + potassium [cytosol] -> H+ [cytosol] + potassium [periplasm]

52. potassium diffusion extracellular to periplasm
   potassium [extracellular space] <-> potassium [periplasm]

53. ZN2t4, periplasmatic
   H+ [periplasm] + potassium [periplasm] + Zinc [cytosol] <-> H+ [cytosol] + potassium [cytosol] + Zinc [periplasm]

54. Zinc diffusion extracellular to periplasm
   Zinc [extracellular space] <-> Zinc [periplasm]

55. zinc transport via ABC system, periplasmatic, EC 3.6.3.5
   ATP [cytosol] + H2O [cytosol] + Zinc [periplasm] -> ADP [cytosol] + H+ [cytosol] + phosphate [cytosol] + Zinc [cytosol]

56. L-cysteinylglycine diffusion extracellular to periplasm
   L-cysteinylglycine [extracellular space] <-> L-cysteinylglycine [periplasm]

57. L-cysteinylglycine transport via ABC system, periplasmatic
   ATP [cytosol] + L-cysteinylglycine [periplasm] + H2O [cytosol] -> ADP [cytosol] + L-cysteinylglycine [cytosol] + H+ [cytosol] + phosphate [cytosol]

58. Chloramphenicol diffusion extracellular to periplasm
   Chloramphenicol [extracellular space] <-> Chloramphenicol [periplasm]

59. Chloramphenicol transport, reversible, hypothetical reaction, periplasmatic
   Chloramphenicol [periplasm] <-> Chloramphenicol [cytosol]

60. Cholate diffusion extracellular to periplasm
   Cholate [extracellular space] <-> Cholate [periplasm]

61. Choline diffusion extracellular to periplasm
   Choline [extracellular space] <-> Choline [periplasm]

62. choline transport via proton symport, reversible, periplasmatic
   Choline [periplasm] + H+ [periplasm] <-> Choline [cytosol] + H+ [cytosol]

63. Chloride diffusion extracellular to periplasm
   Chloride [extracellular space] <-> Chloride [periplasm]

64. Major Facilitator(MFS) TCDB:2.A.1.14.6, periplasmatic
   Chloride [periplasm] <-> Chloride [cytosol]

65. carbon dioxide diffusion extracellular to periplasm
   CO2 [extracellular space] <-> CO2 [periplasm]

66. CO2 Transporter via Diffusion, periplasmatic
   CO2 [periplasm] <-> CO2 [cytosol]

67. Co2+ diffusion extracellular to periplasm
   Co2+ [extracellular space] <-> Co2+ [periplasm]

68. cobalt transport in/out via permease (no H+), periplasmatic
   Co2+ [cytosol] <-> Co2+ [periplasm]

69. Cu2+ diffusion extracellular to periplasm
   Cu2+ [extracellular space] <-> Cu2+ [periplasm]

70. Copper transport via ABC system, periplasmatic
   ATP [cytosol] + Cu2+ [periplasm] + H2O [cytosol] -> ADP [cytosol] + Cu2+ [cytosol] + H+ [cytosol] + phosphate [cytosol]

71. Copper export via ATPase, periplasmatic
   ATP [cytosol] + Cu2+ [cytosol] + H2O [cytosol] -> ADP [cytosol] + Cu2+ [periplasm] + H+ [cytosol] + phosphate [cytosol]

72. Clonazepam diffusion extracellular to periplasm
   Clonazepam [extracellular space] <-> Clonazepam [periplasm]

73. Clonazepam transport, reversible, hypothetical reaction, periplasmatic
   Clonazepam [periplasm] <-> Clonazepam [cytosol]

74. deoxycholic acid diffusion extracellular to periplasm
   deoxycholic acid [extracellular space] <-> deoxycholic acid [periplasm]

75. glycochenodeoxycholate diffusion extracellular to periplasm
   glycochenodeoxycholate [extracellular space] <-> glycochenodeoxycholate [periplasm]

76. etha[c] diffusion extracellular to periplasm
   Ethanolamine [extracellular space] <-> Ethanolamine [periplasm]

77. Ethanolamine transport in via proton symport, periplasmatic
   Ethanolamine [periplasm] + H+ [periplasm] -> Ethanolamine [cytosol] + H+ [cytosol]

78. ethanesulfonate diffusion extracellular to periplasm
   ethanesulfonate [extracellular space] <-> ethanesulfonate [periplasm]

79. ethanesulfonate transport via ABC system, periplasmatic
   ATP [cytosol] + ethanesulfonate [periplasm] + H2O [cytosol] -> ADP [cytosol] + ethanesulfonate [cytosol] + H+ [cytosol] + phosphate [cytosol]

80. ethanol diffusion extracellular to periplasm
   Ethanol [extracellular space] <-> Ethanol [periplasm]

81. ethanol reversible transport via proton symport, periplasmatic
   Ethanol [periplasm] + H+ [periplasm] <-> Ethanol [cytosol] + H+ [cytosol]

82. Fe2+ diffusion extracellular to periplasm
   Fe2+ [extracellular space] <-> Fe2+ [periplasm]

83. iron (II) transport via ABC system, periplasmatic
   ATP [cytosol] + Fe2+ [periplasm] + H2O [cytosol] -> ADP [cytosol] + Fe2+ [cytosol] + H+ [cytosol] + phosphate [cytosol]

84. Fe3+ diffusion extracellular to periplasm
   Fe3+ [extracellular space] <-> Fe3+ [periplasm]

85. iron (III) transport via ABC system, periplasmatic, EC 3.6.3.30
   ATP [cytosol] + Fe3+ [periplasm] + H2O [cytosol] -> ADP [cytosol] + Fe3+ [cytosol] + H+ [cytosol] + phosphate [cytosol]

86. Ferrichrome diffusion extracellular to periplasm
   Ferrichrome [extracellular space] <-> Ferrichrome [periplasm]

87. Ferrichrome transport via ABC module, periplasmatic, EC 3.6.3.34
   ATP [cytosol] + Ferrichrome [periplasm] + H2O [cytosol] -> ADP [cytosol] + Ferrichrome [cytosol] + H+ [cytosol] + phosphate [cytosol]

88. Fumarate diffusion extracellular to periplasm
   Fumarate [extracellular space] <-> Fumarate [periplasm]

89. fumarate reversible transport via symport, periplasmatic
   Fumarate [periplasm] + H+ [periplasm] <-> Fumarate [cytosol] + H+ [cytosol]

90. Glycocholate diffusion extracellular to periplasm
   glycocholate [extracellular space] <-> glycocholate [periplasm]

91. D-gluconate diffusion extracellular to periplasm
   D-gluconate [extracellular space] <-> D-gluconate [periplasm]

92. D-glucose diffusion extracellular to periplasm
   D-glucose [extracellular space] <-> D-glucose [periplasm]

93. L-glutamine diffusion extracellular to periplasm
   L-glutamine [extracellular space] <-> L-glutamine [periplasm]

94. L-glutamine reversible transport via proton symport, periplasmatic
   L-glutamine [periplasm] + H+ [periplasm] <-> L-glutamine [cytosol] + H+ [cytosol]

95. L-glutamate diffusion extracellular to periplasm
   L-glutamate [extracellular space] <-> L-glutamate [periplasm]

96. L-glutamate transport via ABC system, periplasmatic, EC 3.6.3.21
   ATP [cytosol] + L-glutamate [periplasm] + H2O [cytosol] -> ADP [cytosol] + L-glutamate [cytosol] + H+ [cytosol] + phosphate [cytosol]

97. L-glutamate transport via proton symport, reversible, periplasmatic
   L-glutamate [periplasm] + H+ [periplasm] <-> L-glutamate [cytosol] + H+ [cytosol]

98. Na+/glutamate symport (reversible), periplasmatic
   L-glutamate [periplasm] + Sodium [periplasm] <-> L-glutamate [cytosol] + Sodium [cytosol]

99. Glycyl-L-asparagine diffusion extracellular to periplasm
   Glycyl-L-asparagine [extracellular space] <-> Glycyl-L-asparagine [periplasm]

100. Glycyl-L-asparagine transport via ABC system, periplasmatic
   ATP [cytosol] + Glycyl-L-asparagine [periplasm] + H2O [cytosol] -> ADP [cytosol] + Glycyl-L-asparagine [cytosol] + H+ [cytosol] + phosphate [cytosol]

101. Glycyl-L-aspartate diffusion extracellular to periplasm
   Glycyl-L-aspartate [extracellular space] <-> Glycyl-L-aspartate [periplasm]

102. Glycyl-L-aspartate transport via ABC system, periplasmatic
   ATP [cytosol] + Glycyl-L-aspartate [periplasm] + H2O [cytosol] -> ADP [cytosol] + Glycyl-L-aspartate [cytosol] + H+ [cytosol] + phosphate [cytosol]

103. Gly-Cys diffusion extracellular to periplasm
   Gly-Cys [extracellular space] <-> Gly-Cys [periplasm]

104. Gly-Cys ABC transporter, periplasmatic
   ATP [cytosol] + Gly-Cys [periplasm] + H2O [cytosol] -> ADP [cytosol] + Gly-Cys [cytosol] + H+ [cytosol] + phosphate [cytosol]

105. Glycyl-L-glutamine diffusion extracellular to periplasm
   Glycyl-L-glutamine [extracellular space] <-> Glycyl-L-glutamine [periplasm]

106. Glycyl-L-glutamine transport via ABC system, periplasmatic
   ATP [cytosol] + Glycyl-L-glutamine [periplasm] + H2O [cytosol] -> ADP [cytosol] + Glycyl-L-glutamine [cytosol] + H+ [cytosol] + phosphate [cytosol]

107. Glycyl-L-glutamate diffusion extracellular to periplasm
   Glycyl-L-glutamate [extracellular space] <-> Glycyl-L-glutamate [periplasm]

108. Glycyl-L-glutamate transport via ABC system, periplasmatic
   ATP [cytosol] + Glycyl-L-glutamate [periplasm] + H2O [cytosol] -> ADP [cytosol] + Glycyl-L-glutamate [cytosol] + H+ [cytosol] + phosphate [cytosol]

109. Glycylleucine diffusion extracellular to periplasm
   Glycylleucine [extracellular space] <-> Glycylleucine [periplasm]

110. Transport of Glycylleucine by the Apical Pept1 Amino Acid Transporters, periplasmatic
   Glycylleucine [periplasm] + H+ [periplasm] -> Glycylleucine [cytosol] + H+ [cytosol]

111. Glycyl-L-methionine diffusion extracellular to periplasm
   Glycyl-L-methionine [extracellular space] <-> Glycyl-L-methionine [periplasm]

112. Glycyl-L-methionine transport via ABC system, periplasmatic
   ATP [cytosol] + Glycyl-L-methionine [periplasm] + H2O [cytosol] -> ADP [cytosol] + Glycyl-L-methionine [cytosol] + H+ [cytosol] + phosphate [cytosol]

113. Glycylphenylalanine diffusion extracellular to periplasm
   Glycylphenylalanine [extracellular space] <-> Glycylphenylalanine [periplasm]

114. Glycyl-L-phenylalanine transport via ABC system, periplasmatic
   ATP [cytosol] + Glycylphenylalanine [periplasm] + H2O [cytosol] -> ADP [cytosol] + Glycylphenylalanine [cytosol] + H+ [cytosol] + phosphate [cytosol]

115. Glycylproline diffusion extracellular to periplasm
   Glycylproline [extracellular space] <-> Glycylproline [periplasm]

116. Glycyl-L-proline transport via ABC system, periplasmatic
   ATP [cytosol] + Glycylproline [periplasm] + H2O [cytosol] -> ADP [cytosol] + Glycylproline [cytosol] + H+ [cytosol] + phosphate [cytosol]

117. Glycyl-L-tyrosine diffusion extracellular to periplasm
   Glycyl-L-tyrosine [extracellular space] <-> Glycyl-L-tyrosine [periplasm]

118. Glycyl-L-tyrosine transport via ABC system, periplasmatic
   ATP [cytosol] + Glycyl-L-tyrosine [periplasm] + H2O [cytosol] -> ADP [cytosol] + Glycyl-L-tyrosine [cytosol] + H+ [cytosol] + phosphate [cytosol]

119. Glycine diffusion extracellular to periplasm
   Glycine [extracellular space] <-> Glycine [periplasm]

120. Glycine Reversible Transport via Proton Symport, periplasmatic
   Glycine [periplasm] + H+ [periplasm] <-> Glycine [cytosol] + H+ [cytosol]

121. Water diffusion extracellular to periplasm
   H2O [extracellular space] <-> H2O [periplasm]

122. H2O Transport via Diffusion, periplasmatic
   H2O [periplasm] <-> H2O [cytosol]

123. Malonate diffusion extracellular to periplasm
   Malonate [extracellular space] <-> Malonate [periplasm]

124. Transport of malonate [extraorganism-cytosol](secondary symport), periplasmatic
   Malonate [periplasm] + Sodium [periplasm] <-> Malonate [cytosol] + Sodium [cytosol]

125. Hexadecanoate (n-C16:0) diffusion extracellular to periplasm
   Hexadecanoate (n-C16:0) [extracellular space] <-> Hexadecanoate (n-C16:0) [periplasm]

126. Hexadecanoate transport via proton symport, periplasmatic
   H+ [periplasm] + Hexadecanoate (n-C16:0) [periplasm] -> H+ [cytosol] + Hexadecanoate (n-C16:0) [cytosol]

127. hexanesulfonate diffusion extracellular to periplasm
   hexanesulfonate [extracellular space] <-> hexanesulfonate [periplasm]

128. hexanesulfonate transport via ABC system, periplasmatic
   ATP [cytosol] + H2O [cytosol] + hexanesulfonate [periplasm] -> ADP [cytosol] + H+ [cytosol] + hexanesulfonate [cytosol] + phosphate [cytosol]

129. Mercury (Hg+2) ABC transporter, periplasmatic
   ATP [cytosol] + H2O [cytosol] + Hg2+ [cytosol] -> ADP [cytosol] + H+ [cytosol] + Hg2+ [periplasm] + phosphate [cytosol]

130. Hg2+ diffusion extracellular to periplasm
   Hg2+ [extracellular space] <-> Hg2+ [periplasm]

131. L-histidine diffusion extracellular to periplasm
   L-histidine [extracellular space] <-> L-histidine [periplasm]

132. L-histidine reversible transport via proton symport, periplasmatic
   H+ [periplasm] + L-histidine [periplasm] <-> H+ [cytosol] + L-histidine [cytosol]

133. Hypoxanthine diffusion extracellular to periplasm
   Hypoxanthine [extracellular space] <-> Hypoxanthine [periplasm]

134. Hypoxanthine Transport, periplasmatic
   Hypoxanthine [periplasm] <-> Hypoxanthine [cytosol]

135. proton diffusion extracellular to periplasm
   H+ [extracellular space] <-> H+ [periplasm]

136. L-isoleucine diffusion extracellular to periplasm
   L-isoleucine [extracellular space] <-> L-isoleucine [periplasm]

137. L-isoleucine reversible transport via proton symport, periplasmatic
   H+ [periplasm] + L-isoleucine [periplasm] <-> H+ [cytosol] + L-isoleucine [cytosol]

138. Isethionic acid diffusion extracellular to periplasm
   Isethionic acid [extracellular space] <-> Isethionic acid [periplasm]

139. isethionate transport via ABC system, periplasmatic
   ATP [cytosol] + H2O [cytosol] + Isethionic acid [periplasm] -> ADP [cytosol] + H+ [cytosol] + Isethionic acid [cytosol] + phosphate [cytosol]

140. D-lactate diffusion extracellular to periplasm
   D-lactate [extracellular space] <-> D-lactate [periplasm]

141. D-Lactate Transport via Proton Symport, periplasmatic
   H+ [periplasm] + D-lactate [periplasm] <-> H+ [cytosol] + D-lactate [cytosol]

142. L-lactate diffusion extracellular to periplasm
   L-lactate [extracellular space] <-> L-lactate [periplasm]

143. L-Lactate Reversible Transport via Proton Symport, periplasmatic
   H+ [periplasm] + L-lactate [periplasm] <-> H+ [cytosol] + L-lactate [cytosol]

144. L-cysteate(1-) diffusion extracellular to periplasm
   L-cysteate(1-) [extracellular space] <-> L-cysteate(1-) [periplasm]

145. L-cysteate transport via ABC system, periplasmatic
   L-cysteate(1-) [periplasm] + ATP [cytosol] + H2O [cytosol] -> L-cysteate(1-) [cytosol] + ADP [cytosol] + H+ [cytosol] + phosphate [cytosol]

146. L-leucine diffusion extracellular to periplasm
   L-leucine [extracellular space] <-> L-leucine [periplasm]

147. L-leucine reversible transport via proton symport, periplasmatic
   H+ [periplasm] + L-leucine [periplasm] <-> H+ [cytosol] + L-leucine [cytosol]

148. L-lysine diffusion extracellular to periplasm
   L-lysine [extracellular space] <-> L-lysine [periplasm]

149. L-lysine transport out via proton antiport (cytoplasm to extracellular), periplasmatic
   H+ [periplasm] + L-lysine [cytosol] -> H+ [cytosol] + L-lysine [periplasm]

150. Glycodeoxycholic Acid diffusion extracellular to periplasm
   Glycodeoxycholic Acid [extracellular space] <-> Glycodeoxycholic Acid [periplasm]

151. (S)-malate(2-) diffusion extracellular to periplasm
   L-malate [extracellular space] <-> L-malate [periplasm]

152. L-malate reversible transport via proton symport, periplasmatic
   H+ [periplasm] + L-malate [periplasm] <-> H+ [cytosol] + L-malate [cytosol]

153. methanol diffusion extracellular to periplasm
   methanol [extracellular space] <-> methanol [periplasm]

154. Methanol Diffusion, periplasmatic
   methanol [periplasm] <-> methanol [cytosol]

155. L-methionyl-L-alanine diffusion extracellular to periplasm
   L-methionyl-L-alanine [extracellular space] <-> L-methionyl-L-alanine [periplasm]

156. L-methionyl-L-alanine transport via ABC system, periplasmatic
   ATP [cytosol] + H2O [cytosol] + L-methionyl-L-alanine [periplasm] -> ADP [cytosol] + H+ [cytosol] + L-methionyl-L-alanine [cytosol] + phosphate [cytosol]

157. L-methionine-R-sulfoxide diffusion extracellular to periplasm
   L-methionine-R-sulfoxide [extracellular space] <-> L-methionine-R-sulfoxide [periplasm]

158. L-methionine R-oxide transport via ABC system, periplasmatic
   ATP [cytosol] + H2O [cytosol] + L-methionine-R-sulfoxide [periplasm] -> ADP [cytosol] + H+ [cytosol] + L-methionine-R-sulfoxide [cytosol] + phosphate [cytosol]

159. L-Methionine Sulfoxide diffusion extracellular to periplasm
   L-Methionine Sulfoxide [extracellular space] <-> L-Methionine Sulfoxide [periplasm]

160. L-methionine S-oxide transport via ABC system, periplasmatic
   ATP [cytosol] + H2O [cytosol] + L-Methionine Sulfoxide [periplasm] -> ADP [cytosol] + H+ [cytosol] + L-Methionine Sulfoxide [cytosol] + phosphate [cytosol]

161. D-Methionine diffusion extracellular to periplasm
   D-Methionine [extracellular space] <-> D-Methionine [periplasm]

162. D-methionine transport via ABC system, periplasmatic
   ATP [cytosol] + H2O [cytosol] + D-Methionine [periplasm] -> ADP [cytosol] + H+ [cytosol] + D-Methionine [cytosol] + phosphate [cytosol]

163. L-methionine diffusion extracellular to periplasm
   L-methionine [extracellular space] <-> L-methionine [periplasm]

164. L-methionine transport via ABC system, periplasmatic
   ATP [cytosol] + H2O [cytosol] + L-methionine [periplasm] -> ADP [cytosol] + H+ [cytosol] + L-methionine [cytosol] + phosphate [cytosol]

165. L-methionine reversible transport via proton symport, periplasmatic
   H+ [periplasm] + L-methionine [periplasm] <-> H+ [cytosol] + L-methionine [cytosol]

166. magnesium diffusion extracellular to periplasm
   magnesium [extracellular space] <-> magnesium [periplasm]

167. magnesium transport via ABC system, periplasmatic
   ATP [cytosol] + H2O [cytosol] + magnesium [periplasm] -> ADP [cytosol] + H+ [cytosol] + magnesium [cytosol] + phosphate [cytosol]

168. magnesium transport in/out via permease (no H+), periplasmatic
   magnesium [cytosol] <-> magnesium [periplasm]

169. Menaquinone Secretion/ Uptake (Menaquinone 8), periplasmatic
   Menaquinone 8 [cytosol] <-> Menaquinone 8 [periplasm]

170. Menaquinone 8 diffusion extracellular to periplasm
   Menaquinone 8 [extracellular space] <-> Menaquinone 8 [periplasm]

171. Mn2+ diffusion extracellular to periplasm
   Mn2+ [extracellular space] <-> Mn2+ [periplasm]

172. manganese transport in via proton symport, periplasmatic
   H+ [periplasm] + Mn2+ [periplasm] -> H+ [cytosol] + Mn2+ [cytosol]

173. 3-(n-Morpholino)Propanesulfonic Acid diffusion extracellular to periplasm
   3-(n-Morpholino)Propanesulfonic Acid [extracellular space] <-> 3-(n-Morpholino)Propanesulfonic Acid [periplasm]

174. MOPS transport via ABC system, periplasmatic
   ATP [cytosol] + H2O [cytosol] + 3-(n-Morpholino)Propanesulfonic Acid [periplasm] -> ADP [cytosol] + H+ [cytosol] + 3-(n-Morpholino)Propanesulfonic Acid [cytosol] + phosphate [cytosol]

175. methanesulfonate diffusion extracellular to periplasm
   methanesulfonate [extracellular space] <-> methanesulfonate [periplasm]

176. methanesulfonate transport via ABC system (periplasm), periplasmatic
   ATP [cytosol] + H2O [cytosol] + methanesulfonate [periplasm] -> ADP [cytosol] + H+ [cytosol] + methanesulfonate [cytosol] + phosphate [cytosol]

177. Sodium diffusion extracellular to periplasm
   Sodium [extracellular space] <-> Sodium [periplasm]

178. Nicotinate diffusion extracellular to periplasm
   Nicotinate [extracellular space] <-> Nicotinate [periplasm]

179. Uptake of Nicotinic Acid , periplasmatic
   Nicotinate [periplasm] -> Nicotinate [cytosol]

180. Nitrosochloramphenicol diffusion extracellular to periplasm
   Nitrosochloramphenicol [extracellular space] <-> Nitrosochloramphenicol [periplasm]

181. Nitrosochloramphenicol transport, reversible, hypothetical reaction, periplasmatic
   Nitrosochloramphenicol [periplasm] <-> Nitrosochloramphenicol [cytosol]

182. Transport of Ammonium ion, periplasmatic
   Ammonium [periplasm] <-> Ammonium [cytosol]

183. Ammonium diffusion extracellular to periplasm
   Ammonium [extracellular space] <-> Ammonium [periplasm]

184. Nitrite diffusion extracellular to periplasm
   Nitrite [extracellular space] <-> Nitrite [periplasm]

185. Nitrate diffusion extracellular to periplasm
   Nitrate [extracellular space] <-> Nitrate [periplasm]

186. nitrate transport via ABC system, periplasmatic, EC 3.6.3.26
   ATP [cytosol] + H2O [cytosol] + Nitrate [periplasm] -> ADP [cytosol] + H+ [cytosol] + Nitrate [cytosol] + phosphate [cytosol]

187. nitrate transport in via proton symport, periplasmatic
   H+ [periplasm] + Nitrate [periplasm] -> H+ [cytosol] + Nitrate [cytosol]

188. nitrate transport in via nitrite antiport, periplasmatic
   Nitrite [cytosol] + Nitrate [periplasm] -> Nitrite [periplasm] + Nitrate [cytosol]

189. Nitrazepam, Benzalin, Neozepam diffusion extracellular to periplasm
   Nitrazepam, Benzalin, Neozepam [extracellular space] <-> Nitrazepam, Benzalin, Neozepam [periplasm]

190. Nitrazepam transport, reversible, hypothetical reaction, periplasmatic
   Nitrazepam, Benzalin, Neozepam [periplasm] <-> Nitrazepam, Benzalin, Neozepam [cytosol]

191. O2 transport in via diffusion, periplasmatic
   O2 [periplasm] -> O2 [cytosol]

192. O2 diffusion extracellular to periplasm
   O2 [extracellular space] <-> O2 [periplasm]

193. octadecanoate (n-C18:0) diffusion extracellular to periplasm
   octadecanoate (n-C18:0) [extracellular space] <-> octadecanoate (n-C18:0) [periplasm]

194. Octadecanoate transport via proton symport, periplasmatic
   H+ [periplasm] + octadecanoate (n-C18:0) [periplasm] -> H+ [cytosol] + octadecanoate (n-C18:0) [cytosol]

195. Oxalate secretion by diffusion, periplasmatic
   oxalate(2-) [cytosol] -> oxalate(2-) [periplasm]

196. oxalate(2-) diffusion extracellular to periplasm
   oxalate(2-) [extracellular space] <-> oxalate(2-) [periplasm]

197. Lead diffusion extracellular to periplasm
   Lead [extracellular space] <-> Lead [periplasm]

198. Lead (Pb+2) ABC transporter, periplasmatic
   ATP [cytosol] + H2O [cytosol] + Lead [cytosol] -> ADP [cytosol] + H+ [cytosol] + Lead [periplasm] + phosphate [cytosol]

199. Protoheme diffusion extracellular to periplasm
   Protoheme [extracellular space] <-> Protoheme [periplasm]

200. Heme transport via ABC system, periplasmatic
   ATP [cytosol] + H2O [cytosol] + Protoheme [periplasm] -> ADP [cytosol] + H+ [cytosol] + Protoheme [cytosol] + phosphate [cytosol]

201. L-phenylalanine diffusion extracellular to periplasm
   L-phenylalanine [extracellular space] <-> L-phenylalanine [periplasm]

202. L-phenylalanine reversible transport via proton symport, periplasmatic
   H+ [periplasm] + L-phenylalanine [periplasm] <-> H+ [cytosol] + L-phenylalanine [cytosol]

203. Pimelate diffusion extracellular to periplasm
   Pimelate [extracellular space] <-> Pimelate [periplasm]

204. pimelate transport via diffusion, reversible, periplasmatic
   Pimelate [periplasm] <-> Pimelate [cytosol]

205. phosphate transport via ABC system, periplasmatic
   ATP [cytosol] + H2O [cytosol] + phosphate [periplasm] -> ADP [cytosol] + H+ [cytosol] + 2 phosphate [cytosol]

206. PIt6b irreversible, periplasmatic
   H+ [periplasm] + phosphate [periplasm] -> H+ [cytosol] + phosphate [cytosol]

207. PIt7ir, periplasmatic
   3 Sodium [periplasm] + phosphate [periplasm] -> 3 Sodium [cytosol] + phosphate [cytosol]

208. hydrogenphosphate diffusion extracellular to periplasm
   phosphate [extracellular space] <-> phosphate [periplasm]

209. (R)-Pantothenate diffusion extracellular to periplasm
   (R)-Pantothenate [extracellular space] <-> (R)-Pantothenate [periplasm]

210. Pantothenate sodium symporter, periplasmatic
   Sodium [periplasm] + (R)-Pantothenate [periplasm] -> Sodium [cytosol] + (R)-Pantothenate [cytosol]

211. Diphosphate export via proton symport, periplasmatic
   H+ [cytosol] + Diphosphate [cytosol] -> H+ [periplasm] + Diphosphate [periplasm]

212. Diphosphate diffusion extracellular to periplasm
   Diphosphate [extracellular space] <-> Diphosphate [periplasm]

213. L-proline diffusion extracellular to periplasm
   L-proline [extracellular space] <-> L-proline [periplasm]

214. Transport of Proline via Pat4, periplasmatic
   L-proline [periplasm] <-> L-proline [cytosol]

215. L proline transport in via proton symport, periplasmatic
   H+ [periplasm] + L-proline [periplasm] -> H+ [cytosol] + L-proline [cytosol]

216. Na+/Proline-L Symporter, periplasmatic
   Sodium [periplasm] + L-proline [periplasm] -> Sodium [cytosol] + L-proline [cytosol]

217. D-serine diffusion extracellular to periplasm
   D-serine [extracellular space] <-> D-serine [periplasm]

218. d_Serine transport via proton symport, periplasmatic
   H+ [periplasm] + D-serine [periplasm] <-> H+ [cytosol] + D-serine [cytosol]

219. L-serine diffusion extracellular to periplasm
   L-serine [extracellular space] <-> L-serine [periplasm]

220. L-serine reversible transport via proton symport, periplasmatic
   H+ [periplasm] + L-serine [periplasm] <-> H+ [cytosol] + L-serine [cytosol]

221. sulfate diffusion extracellular to periplasm
   sulfate [extracellular space] <-> sulfate [periplasm]

222. sulfate transport in via proton symport, periplasmatic
   H+ [periplasm] + sulfate [periplasm] <-> H+ [cytosol] + sulfate [cytosol]

223. sulfate transport via ABC system, periplasmatic, EC 3.6.3.25
   ATP [cytosol] + H2O [cytosol] + sulfate [periplasm] -> ADP [cytosol] + H+ [cytosol] + phosphate [cytosol] + sulfate [cytosol]

224. Spermidine diffusion extracellular to periplasm
   Spermidine [extracellular space] <-> Spermidine [periplasm]

225. spermidine transport via ABC system, periplasmatic, EC 3.6.3.31
   ATP [cytosol] + H2O [cytosol] + Spermidine [periplasm] -> ADP [cytosol] + H+ [cytosol] + phosphate [cytosol] + Spermidine [cytosol]

226. Succinate diffusion extracellular to periplasm
   Succinate [extracellular space] <-> Succinate [periplasm]

227. succinate transport via proton symport, periplasmatic
   H+ [periplasm] + Succinate [periplasm] <-> H+ [cytosol] + Succinate [cytosol]

228. sulfoacetate diffusion extracellular to periplasm
   sulfoacetate [extracellular space] <-> sulfoacetate [periplasm]

229. sulfoacetate transport via ABC system, periplasmatic
   ATP [cytosol] + H2O [cytosol] + sulfoacetate [periplasm] -> ADP [cytosol] + H+ [cytosol] + phosphate [cytosol] + sulfoacetate [cytosol]

230. Taurine diffusion extracellular to periplasm
   Taurine [extracellular space] <-> Taurine [periplasm]

231. taurine transport via ABC system, periplasmatic, EC 3.6.3.36
   ATP [cytosol] + H2O [cytosol] + Taurine [periplasm] -> ADP [cytosol] + H+ [cytosol] + phosphate [cytosol] + Taurine [cytosol]

232. Taurocholate diffusion extracellular to periplasm
   taurocholate [extracellular space] <-> taurocholate [periplasm]

233. taurochenodeoxycholate diffusion extracellular to periplasm
   taurochenodeoxycholate [extracellular space] <-> taurochenodeoxycholate [periplasm]

234. Taurodeoxycholic acid diffusion extracellular to periplasm
   Taurodeoxycholic acid [extracellular space] <-> Taurodeoxycholic acid [periplasm]

235. L-tryptophan diffusion extracellular to periplasm
   L-tryptophan [extracellular space] <-> L-tryptophan [periplasm]

236. L-tryptophan reversible transport via proton symport, periplasmatic
   H+ [periplasm] + L-tryptophan [periplasm] <-> H+ [cytosol] + L-tryptophan [cytosol]

237. thiosulfate(2-) diffusion extracellular to periplasm
   thiosulfate(2-) [extracellular space] <-> thiosulfate(2-) [periplasm]

238. thiosulfate transport via ABC system, periplasmatic, EC 3.6.3.25
   ATP [cytosol] + H2O [cytosol] + thiosulfate(2-) [periplasm] -> ADP [cytosol] + H+ [cytosol] + phosphate [cytosol] + thiosulfate(2-) [cytosol]

239. tetradecanoate (n-C14:0) diffusion extracellular to periplasm
   tetradecanoate (n-C14:0) [extracellular space] <-> tetradecanoate (n-C14:0) [periplasm]

240. Tetradecanoate transport via proton symport, periplasmatic
   H+ [periplasm] + tetradecanoate (n-C14:0) [periplasm] -> H+ [cytosol] + tetradecanoate (n-C14:0) [cytosol]

241. L-tyrosine diffusion extracellular to periplasm
   L-tyrosine [extracellular space] <-> L-tyrosine [periplasm]

242. L-tyrosine reversible transport via proton symport, periplasmatic
   H+ [periplasm] + L-tyrosine [periplasm] <-> H+ [cytosol] + L-tyrosine [cytosol]

243. uracil diffusion extracellular to periplasm
   uracil [extracellular space] <-> uracil [periplasm]

244. uracil transport in via proton symport, periplasmatic
   H+ [periplasm] + uracil [periplasm] -> H+ [cytosol] + uracil [cytosol]

245. L-valine diffusion extracellular to periplasm
   L-valine [extracellular space] <-> L-valine [periplasm]

246. L-valine reversible transport via proton symport, periplasmatic
   H+ [periplasm] + L-valine [periplasm] <-> H+ [cytosol] + L-valine [cytosol]

247. Xanthine diffusion extracellular to periplasm
   Xanthine [extracellular space] <-> Xanthine [periplasm]

248. xanthine transport in via proton symport, periplasmatic
   H+ [periplasm] + Xanthine [periplasm] -> H+ [cytosol] + Xanthine [cytosol]